ecModel_batch (SysBioChalmers/EnzymeConstrained_humanModels): Vitamin E metabolism (part 3 of 3)
Organism: Homo sapiens
319 reactions and 28 genes.

213. (No2) (HMR_6484No2)
   1.5288e-07 prot_Q99714 [extracellular] + pmet_HMR_6484 [mitochondria] => 9-carboxy-alpha-chromanol [mitochondria] + acetyl-CoA [mitochondria] + AMP [mitochondria] + H2O2 [mitochondria] + NADH [mitochondria] + PPi [mitochondria]
   Genes: HSD17B10

214. (No3) (HMR_6484No3)
   2.3837e-06 prot_P40939 [extracellular] + pmet_HMR_6484 [mitochondria] => 9-carboxy-alpha-chromanol [mitochondria] + acetyl-CoA [mitochondria] + AMP [mitochondria] + H2O2 [mitochondria] + NADH [mitochondria] + PPi [mitochondria]
   Genes: HADHA

215. (No4) (HMR_6484No4)
   12.8601 prot_O15254 [extracellular] + pmet_HMR_6484 [mitochondria] => 9-carboxy-alpha-chromanol [mitochondria] + acetyl-CoA [mitochondria] + AMP [mitochondria] + H2O2 [mitochondria] + NADH [mitochondria] + PPi [mitochondria]
   Genes: ACOX3

216. (No5) (HMR_6484No5)
   8.4175e-07 prot_O00154 [extracellular] + pmet_HMR_6484 [mitochondria] => 9-carboxy-alpha-chromanol [mitochondria] + acetyl-CoA [mitochondria] + AMP [mitochondria] + H2O2 [mitochondria] + NADH [mitochondria] + PPi [mitochondria]
   Genes: ACOT7

217. (No6) (HMR_6484No6)
   1.5964e-07 prot_O14734 [extracellular] + pmet_HMR_6484 [mitochondria] => 9-carboxy-alpha-chromanol [mitochondria] + acetyl-CoA [mitochondria] + AMP [mitochondria] + H2O2 [mitochondria] + NADH [mitochondria] + PPi [mitochondria]
   Genes: ACOT8

218. (No7) (HMR_6484No7)
   8.4175e-07 prot_P49753 [extracellular] + pmet_HMR_6484 [mitochondria] => 9-carboxy-alpha-chromanol [mitochondria] + acetyl-CoA [mitochondria] + AMP [mitochondria] + H2O2 [mitochondria] + NADH [mitochondria] + PPi [mitochondria]
   Genes: ACOT2

219. (No8) (HMR_6484No8)
   4.9017e-08 prot_P30084 [extracellular] + pmet_HMR_6484 [mitochondria] => 9-carboxy-alpha-chromanol [mitochondria] + acetyl-CoA [mitochondria] + AMP [mitochondria] + H2O2 [mitochondria] + NADH [mitochondria] + PPi [mitochondria]
   Genes: ECHS1

220. (No9) (HMR_6484No9)
   4.6296e-05 prot_Q6PCB7 [extracellular] + pmet_HMR_6484 [mitochondria] => 9-carboxy-alpha-chromanol [mitochondria] + acetyl-CoA [mitochondria] + AMP [mitochondria] + H2O2 [mitochondria] + NADH [mitochondria] + PPi [mitochondria]
   Genes: SLC27A1

221. (No10) (HMR_6484No10)
   1.4172e-06 prot_P51659 [extracellular] + pmet_HMR_6484 [mitochondria] => 9-carboxy-alpha-chromanol [mitochondria] + acetyl-CoA [mitochondria] + AMP [mitochondria] + H2O2 [mitochondria] + NADH [mitochondria] + PPi [mitochondria]
   Genes: HSD17B4

222. (No11) (HMR_6484No11)
   1.8769e-05 prot_P55084 [extracellular] + pmet_HMR_6484 [mitochondria] => 9-carboxy-alpha-chromanol [mitochondria] + acetyl-CoA [mitochondria] + AMP [mitochondria] + H2O2 [mitochondria] + NADH [mitochondria] + PPi [mitochondria]
   Genes: HADHB

223. (No12) (HMR_6484No12)
   1.5288e-07 prot_Q16836 [extracellular] + pmet_HMR_6484 [mitochondria] => 9-carboxy-alpha-chromanol [mitochondria] + acetyl-CoA [mitochondria] + AMP [mitochondria] + H2O2 [mitochondria] + NADH [mitochondria] + PPi [mitochondria]
   Genes: HADH

224. (No13) (HMR_6484No13)
   4.6296e-05 prot_Q5K4L6 [extracellular] + pmet_HMR_6484 [mitochondria] => 9-carboxy-alpha-chromanol [mitochondria] + acetyl-CoA [mitochondria] + AMP [mitochondria] + H2O2 [mitochondria] + NADH [mitochondria] + PPi [mitochondria]
   Genes: SLC27A3

225. (No14) (HMR_6484No14)
   4.6296e-05 prot_Q4L235 [extracellular] + pmet_HMR_6484 [mitochondria] => 9-carboxy-alpha-chromanol [mitochondria] + acetyl-CoA [mitochondria] + AMP [mitochondria] + H2O2 [mitochondria] + NADH [mitochondria] + PPi [mitochondria]
   Genes: AASDH

226. (No15) (HMR_6484No15)
   12.8601 prot_Q15067 [extracellular] + pmet_HMR_6484 [mitochondria] => 9-carboxy-alpha-chromanol [mitochondria] + acetyl-CoA [mitochondria] + AMP [mitochondria] + H2O2 [mitochondria] + NADH [mitochondria] + PPi [mitochondria]
   Genes: ACOX1

227. (No16) (HMR_6484No16)
   4.6296e-05 prot_Q96CM8 [extracellular] + pmet_HMR_6484 [mitochondria] => 9-carboxy-alpha-chromanol [mitochondria] + acetyl-CoA [mitochondria] + AMP [mitochondria] + H2O2 [mitochondria] + NADH [mitochondria] + PPi [mitochondria]
   Genes: ACSF2

228. (No17) (HMR_6484No17)
   4.6296e-05 prot_Q6P1M0 [extracellular] + pmet_HMR_6484 [mitochondria] => 9-carboxy-alpha-chromanol [mitochondria] + acetyl-CoA [mitochondria] + AMP [mitochondria] + H2O2 [mitochondria] + NADH [mitochondria] + PPi [mitochondria]
   Genes: SLC27A4

229. (No18) (HMR_6484No18)
   1.8769e-05 prot_P42765 [extracellular] + pmet_HMR_6484 [mitochondria] => 9-carboxy-alpha-chromanol [mitochondria] + acetyl-CoA [mitochondria] + AMP [mitochondria] + H2O2 [mitochondria] + NADH [mitochondria] + PPi [mitochondria]
   Genes: ACAA2

230. (No19) (HMR_6484No19)
   4.6296e-05 prot_Q4G176 [extracellular] + pmet_HMR_6484 [mitochondria] => 9-carboxy-alpha-chromanol [mitochondria] + acetyl-CoA [mitochondria] + AMP [mitochondria] + H2O2 [mitochondria] + NADH [mitochondria] + PPi [mitochondria]
   Genes: ACSF3

231. (No20) (HMR_6484No20)
   8.4175e-07 prot_Q8N9L9 [extracellular] + pmet_HMR_6484 [mitochondria] => 9-carboxy-alpha-chromanol [mitochondria] + acetyl-CoA [mitochondria] + AMP [mitochondria] + H2O2 [mitochondria] + NADH [mitochondria] + PPi [mitochondria]
   Genes: ACOT4

232. (No21) (HMR_6484No21)
   4.5612e-06 prot_Q9UHK6 [extracellular] + pmet_HMR_6484 [mitochondria] => 9-carboxy-alpha-chromanol [mitochondria] + acetyl-CoA [mitochondria] + AMP [mitochondria] + H2O2 [mitochondria] + NADH [mitochondria] + PPi [mitochondria]
   Genes: AMACR

233. (No1) (HMR_6426No1)
   alpha-tocotrienol [cytosol] + H+ [cytosol] + NADPH [cytosol] + O2 [cytosol] + 0.0006065 prot_Q9HBI6 [extracellular] => 13-hydroxy-alpha-tocotrienol [cytosol] + H2O [cytosol] + NADP+ [cytosol]
   Genes: CYP4F11

234. (No1) (HMR_6428No1)
   13-hydroxy-alpha-tocotrienol [cytosol] + NADPH [cytosol] + O2 [cytosol] + 0.0006065 prot_Q9HBI6 [extracellular] => 13-carboxy-alpha-tocotrienol [cytosol] + H+ [cytosol] + H2O [cytosol] + NADP+ [cytosol]
   Genes: CYP4F11

235. (arm) (arm_HMR_6432)
   13-carboxy-alpha-tocotrienol + ATP + CoA + 3 H+ + H2O + NAD+ + O2 => pmet_HMR_6432  (mitochondria)
   Genes: ACAA1 or HSD17B10 or HADHA or ACOX3 or ACOT7 or ACOT8 or ACOT2 or ECHS1 or SLC27A1 or HSD17B4 or HADHB or HADH or SLC27A3 or AASDH or ACOX1 or ACSF2 or SLC27A4 or ACAA2 or ACSF3 or ACOT4 or AMACR

236. (No1) (HMR_6432No1)
   1.8769e-05 prot_P09110 [extracellular] + pmet_HMR_6432 [mitochondria] => 11-carboxy-alpha-tocotrienol [mitochondria] + AMP [mitochondria] + H2O2 [mitochondria] + NADH [mitochondria] + PPi [mitochondria] + propanoyl-CoA [mitochondria]
   Genes: ACAA1

237. (arm) (arm_HMR_6433)
   11-carboxy-alpha-tocotrienol + ATP + CoA + H+ + H2O + NAD+ + O2 => pmet_HMR_6433  (mitochondria)
   Genes: ACAA1 or HSD17B10 or HADHA or ACOX3 or ACOT7 or ACOT8 or DECR1 or ACOT2 or ECHS1 or SLC27A1 or HSD17B4 or HADHB or HADH or SLC27A3 or AASDH or ACOX1 or ACSF2 or SLC27A4 or ACAA2 or ECI1 or ACSF3 or ACOT4 or ECI2 or AMACR or DECR2

238. (No1) (HMR_6433No1)
   1.8769e-05 prot_P09110 [extracellular] + pmet_HMR_6433 [mitochondria] => 9-carboxy-alpha-tocotrienol [mitochondria] + acetyl-CoA [mitochondria] + AMP [mitochondria] + H2O2 [mitochondria] + NADH [mitochondria] + PPi [mitochondria]
   Genes: ACAA1

239. HMR_6434
   9-carboxy-alpha-tocotrienol + ATP + CoA + 3 H+ + H2O + NAD+ + O2 => 7-carboxy-alpha-tocotrienol + AMP + H2O2 + NADH + PPi + propanoyl-CoA  (mitochondria)

240. (arm) (arm_HMR_6435)
   7-carboxy-alpha-tocotrienol + ATP + CoA + 3 H+ + H2O + NAD+ + O2 => pmet_HMR_6435  (mitochondria)
   Genes: ACAA1 or HSD17B10 or HADHA or ACOX3 or ACOT7 or ACOT8 or DECR1 or ACOT2 or ECHS1 or SLC27A1 or HSD17B4 or HADHB or HADH or SLC27A3 or AASDH or ACOX1 or ACSF2 or SLC27A4 or ACAA2 or ECI1 or ACSF3 or ACOT4 or ECI2 or AMACR or DECR2

241. (No1) (HMR_6435No1)
   1.8769e-05 prot_P09110 [extracellular] + pmet_HMR_6435 [mitochondria] => 5-carboxy-alpha-chromanol [mitochondria] + acetyl-CoA [mitochondria] + AMP [mitochondria] + H2O2 [mitochondria] + NADH [mitochondria] + PPi [mitochondria]
   Genes: ACAA1

242. (No2) (HMR_6435No2)
   1.5288e-07 prot_Q99714 [extracellular] + pmet_HMR_6435 [mitochondria] => 5-carboxy-alpha-chromanol [mitochondria] + acetyl-CoA [mitochondria] + AMP [mitochondria] + H2O2 [mitochondria] + NADH [mitochondria] + PPi [mitochondria]
   Genes: HSD17B10

243. (No3) (HMR_6435No3)
   2.3837e-06 prot_P40939 [extracellular] + pmet_HMR_6435 [mitochondria] => 5-carboxy-alpha-chromanol [mitochondria] + acetyl-CoA [mitochondria] + AMP [mitochondria] + H2O2 [mitochondria] + NADH [mitochondria] + PPi [mitochondria]
   Genes: HADHA

244. (No4) (HMR_6435No4)
   12.8601 prot_O15254 [extracellular] + pmet_HMR_6435 [mitochondria] => 5-carboxy-alpha-chromanol [mitochondria] + acetyl-CoA [mitochondria] + AMP [mitochondria] + H2O2 [mitochondria] + NADH [mitochondria] + PPi [mitochondria]
   Genes: ACOX3

245. (No5) (HMR_6435No5)
   8.4175e-07 prot_O00154 [extracellular] + pmet_HMR_6435 [mitochondria] => 5-carboxy-alpha-chromanol [mitochondria] + acetyl-CoA [mitochondria] + AMP [mitochondria] + H2O2 [mitochondria] + NADH [mitochondria] + PPi [mitochondria]
   Genes: ACOT7

246. (No6) (HMR_6435No6)
   1.5964e-07 prot_O14734 [extracellular] + pmet_HMR_6435 [mitochondria] => 5-carboxy-alpha-chromanol [mitochondria] + acetyl-CoA [mitochondria] + AMP [mitochondria] + H2O2 [mitochondria] + NADH [mitochondria] + PPi [mitochondria]
   Genes: ACOT8

247. (No7) (HMR_6435No7)
   6.4094e-05 prot_Q16698 [extracellular] + pmet_HMR_6435 [mitochondria] => 5-carboxy-alpha-chromanol [mitochondria] + acetyl-CoA [mitochondria] + AMP [mitochondria] + H2O2 [mitochondria] + NADH [mitochondria] + PPi [mitochondria]
   Genes: DECR1

248. (No8) (HMR_6435No8)
   8.4175e-07 prot_P49753 [extracellular] + pmet_HMR_6435 [mitochondria] => 5-carboxy-alpha-chromanol [mitochondria] + acetyl-CoA [mitochondria] + AMP [mitochondria] + H2O2 [mitochondria] + NADH [mitochondria] + PPi [mitochondria]
   Genes: ACOT2

249. (No9) (HMR_6435No9)
   4.9017e-08 prot_P30084 [extracellular] + pmet_HMR_6435 [mitochondria] => 5-carboxy-alpha-chromanol [mitochondria] + acetyl-CoA [mitochondria] + AMP [mitochondria] + H2O2 [mitochondria] + NADH [mitochondria] + PPi [mitochondria]
   Genes: ECHS1

250. (No10) (HMR_6435No10)
   4.6296e-05 prot_Q6PCB7 [extracellular] + pmet_HMR_6435 [mitochondria] => 5-carboxy-alpha-chromanol [mitochondria] + acetyl-CoA [mitochondria] + AMP [mitochondria] + H2O2 [mitochondria] + NADH [mitochondria] + PPi [mitochondria]
   Genes: SLC27A1

251. (No11) (HMR_6435No11)
   1.4172e-06 prot_P51659 [extracellular] + pmet_HMR_6435 [mitochondria] => 5-carboxy-alpha-chromanol [mitochondria] + acetyl-CoA [mitochondria] + AMP [mitochondria] + H2O2 [mitochondria] + NADH [mitochondria] + PPi [mitochondria]
   Genes: HSD17B4

252. (No12) (HMR_6435No12)
   1.8769e-05 prot_P55084 [extracellular] + pmet_HMR_6435 [mitochondria] => 5-carboxy-alpha-chromanol [mitochondria] + acetyl-CoA [mitochondria] + AMP [mitochondria] + H2O2 [mitochondria] + NADH [mitochondria] + PPi [mitochondria]
   Genes: HADHB

253. (No13) (HMR_6435No13)
   1.5288e-07 prot_Q16836 [extracellular] + pmet_HMR_6435 [mitochondria] => 5-carboxy-alpha-chromanol [mitochondria] + acetyl-CoA [mitochondria] + AMP [mitochondria] + H2O2 [mitochondria] + NADH [mitochondria] + PPi [mitochondria]
   Genes: HADH

254. (No14) (HMR_6435No14)
   4.6296e-05 prot_Q5K4L6 [extracellular] + pmet_HMR_6435 [mitochondria] => 5-carboxy-alpha-chromanol [mitochondria] + acetyl-CoA [mitochondria] + AMP [mitochondria] + H2O2 [mitochondria] + NADH [mitochondria] + PPi [mitochondria]
   Genes: SLC27A3

255. (No15) (HMR_6435No15)
   4.6296e-05 prot_Q4L235 [extracellular] + pmet_HMR_6435 [mitochondria] => 5-carboxy-alpha-chromanol [mitochondria] + acetyl-CoA [mitochondria] + AMP [mitochondria] + H2O2 [mitochondria] + NADH [mitochondria] + PPi [mitochondria]
   Genes: AASDH

256. (No16) (HMR_6435No16)
   12.8601 prot_Q15067 [extracellular] + pmet_HMR_6435 [mitochondria] => 5-carboxy-alpha-chromanol [mitochondria] + acetyl-CoA [mitochondria] + AMP [mitochondria] + H2O2 [mitochondria] + NADH [mitochondria] + PPi [mitochondria]
   Genes: ACOX1

257. (No17) (HMR_6435No17)
   4.6296e-05 prot_Q96CM8 [extracellular] + pmet_HMR_6435 [mitochondria] => 5-carboxy-alpha-chromanol [mitochondria] + acetyl-CoA [mitochondria] + AMP [mitochondria] + H2O2 [mitochondria] + NADH [mitochondria] + PPi [mitochondria]
   Genes: ACSF2

258. (No18) (HMR_6435No18)
   4.6296e-05 prot_Q6P1M0 [extracellular] + pmet_HMR_6435 [mitochondria] => 5-carboxy-alpha-chromanol [mitochondria] + acetyl-CoA [mitochondria] + AMP [mitochondria] + H2O2 [mitochondria] + NADH [mitochondria] + PPi [mitochondria]
   Genes: SLC27A4

259. (No19) (HMR_6435No19)
   1.8769e-05 prot_P42765 [extracellular] + pmet_HMR_6435 [mitochondria] => 5-carboxy-alpha-chromanol [mitochondria] + acetyl-CoA [mitochondria] + AMP [mitochondria] + H2O2 [mitochondria] + NADH [mitochondria] + PPi [mitochondria]
   Genes: ACAA2

260. (No20) (HMR_6435No20)
   1.0175e-05 prot_P42126 [extracellular] + pmet_HMR_6435 [mitochondria] => 5-carboxy-alpha-chromanol [mitochondria] + acetyl-CoA [mitochondria] + AMP [mitochondria] + H2O2 [mitochondria] + NADH [mitochondria] + PPi [mitochondria]
   Genes: ECI1

261. (No21) (HMR_6435No21)
   4.6296e-05 prot_Q4G176 [extracellular] + pmet_HMR_6435 [mitochondria] => 5-carboxy-alpha-chromanol [mitochondria] + acetyl-CoA [mitochondria] + AMP [mitochondria] + H2O2 [mitochondria] + NADH [mitochondria] + PPi [mitochondria]
   Genes: ACSF3

262. (No22) (HMR_6435No22)
   8.4175e-07 prot_Q8N9L9 [extracellular] + pmet_HMR_6435 [mitochondria] => 5-carboxy-alpha-chromanol [mitochondria] + acetyl-CoA [mitochondria] + AMP [mitochondria] + H2O2 [mitochondria] + NADH [mitochondria] + PPi [mitochondria]
   Genes: ACOT4

263. (No23) (HMR_6435No23)
   1.0175e-05 prot_O75521 [extracellular] + pmet_HMR_6435 [mitochondria] => 5-carboxy-alpha-chromanol [mitochondria] + acetyl-CoA [mitochondria] + AMP [mitochondria] + H2O2 [mitochondria] + NADH [mitochondria] + PPi [mitochondria]
   Genes: ECI2

264. (No24) (HMR_6435No24)
   4.5612e-06 prot_Q9UHK6 [extracellular] + pmet_HMR_6435 [mitochondria] => 5-carboxy-alpha-chromanol [mitochondria] + acetyl-CoA [mitochondria] + AMP [mitochondria] + H2O2 [mitochondria] + NADH [mitochondria] + PPi [mitochondria]
   Genes: AMACR

265. (No25) (HMR_6435No25)
   6.4094e-05 prot_Q9NUI1 [extracellular] + pmet_HMR_6435 [mitochondria] => 5-carboxy-alpha-chromanol [mitochondria] + acetyl-CoA [mitochondria] + AMP [mitochondria] + H2O2 [mitochondria] + NADH [mitochondria] + PPi [mitochondria]
   Genes: DECR2

266. (No2) (HMR_6433No2)
   1.5288e-07 prot_Q99714 [extracellular] + pmet_HMR_6433 [mitochondria] => 9-carboxy-alpha-tocotrienol [mitochondria] + acetyl-CoA [mitochondria] + AMP [mitochondria] + H2O2 [mitochondria] + NADH [mitochondria] + PPi [mitochondria]
   Genes: HSD17B10

267. (No3) (HMR_6433No3)
   2.3837e-06 prot_P40939 [extracellular] + pmet_HMR_6433 [mitochondria] => 9-carboxy-alpha-tocotrienol [mitochondria] + acetyl-CoA [mitochondria] + AMP [mitochondria] + H2O2 [mitochondria] + NADH [mitochondria] + PPi [mitochondria]
   Genes: HADHA

268. (No4) (HMR_6433No4)
   12.8601 prot_O15254 [extracellular] + pmet_HMR_6433 [mitochondria] => 9-carboxy-alpha-tocotrienol [mitochondria] + acetyl-CoA [mitochondria] + AMP [mitochondria] + H2O2 [mitochondria] + NADH [mitochondria] + PPi [mitochondria]
   Genes: ACOX3

269. (No5) (HMR_6433No5)
   8.4175e-07 prot_O00154 [extracellular] + pmet_HMR_6433 [mitochondria] => 9-carboxy-alpha-tocotrienol [mitochondria] + acetyl-CoA [mitochondria] + AMP [mitochondria] + H2O2 [mitochondria] + NADH [mitochondria] + PPi [mitochondria]
   Genes: ACOT7

270. (No6) (HMR_6433No6)
   1.5964e-07 prot_O14734 [extracellular] + pmet_HMR_6433 [mitochondria] => 9-carboxy-alpha-tocotrienol [mitochondria] + acetyl-CoA [mitochondria] + AMP [mitochondria] + H2O2 [mitochondria] + NADH [mitochondria] + PPi [mitochondria]
   Genes: ACOT8

271. (No7) (HMR_6433No7)
   6.4094e-05 prot_Q16698 [extracellular] + pmet_HMR_6433 [mitochondria] => 9-carboxy-alpha-tocotrienol [mitochondria] + acetyl-CoA [mitochondria] + AMP [mitochondria] + H2O2 [mitochondria] + NADH [mitochondria] + PPi [mitochondria]
   Genes: DECR1

272. (No8) (HMR_6433No8)
   8.4175e-07 prot_P49753 [extracellular] + pmet_HMR_6433 [mitochondria] => 9-carboxy-alpha-tocotrienol [mitochondria] + acetyl-CoA [mitochondria] + AMP [mitochondria] + H2O2 [mitochondria] + NADH [mitochondria] + PPi [mitochondria]
   Genes: ACOT2

273. (No9) (HMR_6433No9)
   4.9017e-08 prot_P30084 [extracellular] + pmet_HMR_6433 [mitochondria] => 9-carboxy-alpha-tocotrienol [mitochondria] + acetyl-CoA [mitochondria] + AMP [mitochondria] + H2O2 [mitochondria] + NADH [mitochondria] + PPi [mitochondria]
   Genes: ECHS1

274. (No10) (HMR_6433No10)
   4.6296e-05 prot_Q6PCB7 [extracellular] + pmet_HMR_6433 [mitochondria] => 9-carboxy-alpha-tocotrienol [mitochondria] + acetyl-CoA [mitochondria] + AMP [mitochondria] + H2O2 [mitochondria] + NADH [mitochondria] + PPi [mitochondria]
   Genes: SLC27A1

275. (No11) (HMR_6433No11)
   1.4172e-06 prot_P51659 [extracellular] + pmet_HMR_6433 [mitochondria] => 9-carboxy-alpha-tocotrienol [mitochondria] + acetyl-CoA [mitochondria] + AMP [mitochondria] + H2O2 [mitochondria] + NADH [mitochondria] + PPi [mitochondria]
   Genes: HSD17B4

276. (No12) (HMR_6433No12)
   1.8769e-05 prot_P55084 [extracellular] + pmet_HMR_6433 [mitochondria] => 9-carboxy-alpha-tocotrienol [mitochondria] + acetyl-CoA [mitochondria] + AMP [mitochondria] + H2O2 [mitochondria] + NADH [mitochondria] + PPi [mitochondria]
   Genes: HADHB

277. (No13) (HMR_6433No13)
   1.5288e-07 prot_Q16836 [extracellular] + pmet_HMR_6433 [mitochondria] => 9-carboxy-alpha-tocotrienol [mitochondria] + acetyl-CoA [mitochondria] + AMP [mitochondria] + H2O2 [mitochondria] + NADH [mitochondria] + PPi [mitochondria]
   Genes: HADH

278. (No14) (HMR_6433No14)
   4.6296e-05 prot_Q5K4L6 [extracellular] + pmet_HMR_6433 [mitochondria] => 9-carboxy-alpha-tocotrienol [mitochondria] + acetyl-CoA [mitochondria] + AMP [mitochondria] + H2O2 [mitochondria] + NADH [mitochondria] + PPi [mitochondria]
   Genes: SLC27A3

279. (No15) (HMR_6433No15)
   4.6296e-05 prot_Q4L235 [extracellular] + pmet_HMR_6433 [mitochondria] => 9-carboxy-alpha-tocotrienol [mitochondria] + acetyl-CoA [mitochondria] + AMP [mitochondria] + H2O2 [mitochondria] + NADH [mitochondria] + PPi [mitochondria]
   Genes: AASDH

280. (No16) (HMR_6433No16)
   12.8601 prot_Q15067 [extracellular] + pmet_HMR_6433 [mitochondria] => 9-carboxy-alpha-tocotrienol [mitochondria] + acetyl-CoA [mitochondria] + AMP [mitochondria] + H2O2 [mitochondria] + NADH [mitochondria] + PPi [mitochondria]
   Genes: ACOX1

281. (No17) (HMR_6433No17)
   4.6296e-05 prot_Q96CM8 [extracellular] + pmet_HMR_6433 [mitochondria] => 9-carboxy-alpha-tocotrienol [mitochondria] + acetyl-CoA [mitochondria] + AMP [mitochondria] + H2O2 [mitochondria] + NADH [mitochondria] + PPi [mitochondria]
   Genes: ACSF2

282. (No18) (HMR_6433No18)
   4.6296e-05 prot_Q6P1M0 [extracellular] + pmet_HMR_6433 [mitochondria] => 9-carboxy-alpha-tocotrienol [mitochondria] + acetyl-CoA [mitochondria] + AMP [mitochondria] + H2O2 [mitochondria] + NADH [mitochondria] + PPi [mitochondria]
   Genes: SLC27A4

283. (No19) (HMR_6433No19)
   1.8769e-05 prot_P42765 [extracellular] + pmet_HMR_6433 [mitochondria] => 9-carboxy-alpha-tocotrienol [mitochondria] + acetyl-CoA [mitochondria] + AMP [mitochondria] + H2O2 [mitochondria] + NADH [mitochondria] + PPi [mitochondria]
   Genes: ACAA2

284. (No20) (HMR_6433No20)
   1.0175e-05 prot_P42126 [extracellular] + pmet_HMR_6433 [mitochondria] => 9-carboxy-alpha-tocotrienol [mitochondria] + acetyl-CoA [mitochondria] + AMP [mitochondria] + H2O2 [mitochondria] + NADH [mitochondria] + PPi [mitochondria]
   Genes: ECI1

285. (No21) (HMR_6433No21)
   4.6296e-05 prot_Q4G176 [extracellular] + pmet_HMR_6433 [mitochondria] => 9-carboxy-alpha-tocotrienol [mitochondria] + acetyl-CoA [mitochondria] + AMP [mitochondria] + H2O2 [mitochondria] + NADH [mitochondria] + PPi [mitochondria]
   Genes: ACSF3

286. (No22) (HMR_6433No22)
   8.4175e-07 prot_Q8N9L9 [extracellular] + pmet_HMR_6433 [mitochondria] => 9-carboxy-alpha-tocotrienol [mitochondria] + acetyl-CoA [mitochondria] + AMP [mitochondria] + H2O2 [mitochondria] + NADH [mitochondria] + PPi [mitochondria]
   Genes: ACOT4

287. (No23) (HMR_6433No23)
   1.0175e-05 prot_O75521 [extracellular] + pmet_HMR_6433 [mitochondria] => 9-carboxy-alpha-tocotrienol [mitochondria] + acetyl-CoA [mitochondria] + AMP [mitochondria] + H2O2 [mitochondria] + NADH [mitochondria] + PPi [mitochondria]
   Genes: ECI2

288. (No24) (HMR_6433No24)
   4.5612e-06 prot_Q9UHK6 [extracellular] + pmet_HMR_6433 [mitochondria] => 9-carboxy-alpha-tocotrienol [mitochondria] + acetyl-CoA [mitochondria] + AMP [mitochondria] + H2O2 [mitochondria] + NADH [mitochondria] + PPi [mitochondria]
   Genes: AMACR

289. (No25) (HMR_6433No25)
   6.4094e-05 prot_Q9NUI1 [extracellular] + pmet_HMR_6433 [mitochondria] => 9-carboxy-alpha-tocotrienol [mitochondria] + acetyl-CoA [mitochondria] + AMP [mitochondria] + H2O2 [mitochondria] + NADH [mitochondria] + PPi [mitochondria]
   Genes: DECR2

290. (No2) (HMR_6432No2)
   1.5288e-07 prot_Q99714 [extracellular] + pmet_HMR_6432 [mitochondria] => 11-carboxy-alpha-tocotrienol [mitochondria] + AMP [mitochondria] + H2O2 [mitochondria] + NADH [mitochondria] + PPi [mitochondria] + propanoyl-CoA [mitochondria]
   Genes: HSD17B10

291. (No3) (HMR_6432No3)
   2.3837e-06 prot_P40939 [extracellular] + pmet_HMR_6432 [mitochondria] => 11-carboxy-alpha-tocotrienol [mitochondria] + AMP [mitochondria] + H2O2 [mitochondria] + NADH [mitochondria] + PPi [mitochondria] + propanoyl-CoA [mitochondria]
   Genes: HADHA

292. (No4) (HMR_6432No4)
   12.8601 prot_O15254 [extracellular] + pmet_HMR_6432 [mitochondria] => 11-carboxy-alpha-tocotrienol [mitochondria] + AMP [mitochondria] + H2O2 [mitochondria] + NADH [mitochondria] + PPi [mitochondria] + propanoyl-CoA [mitochondria]
   Genes: ACOX3

293. (No5) (HMR_6432No5)
   8.4175e-07 prot_O00154 [extracellular] + pmet_HMR_6432 [mitochondria] => 11-carboxy-alpha-tocotrienol [mitochondria] + AMP [mitochondria] + H2O2 [mitochondria] + NADH [mitochondria] + PPi [mitochondria] + propanoyl-CoA [mitochondria]
   Genes: ACOT7

294. (No6) (HMR_6432No6)
   1.5964e-07 prot_O14734 [extracellular] + pmet_HMR_6432 [mitochondria] => 11-carboxy-alpha-tocotrienol [mitochondria] + AMP [mitochondria] + H2O2 [mitochondria] + NADH [mitochondria] + PPi [mitochondria] + propanoyl-CoA [mitochondria]
   Genes: ACOT8

295. (No7) (HMR_6432No7)
   8.4175e-07 prot_P49753 [extracellular] + pmet_HMR_6432 [mitochondria] => 11-carboxy-alpha-tocotrienol [mitochondria] + AMP [mitochondria] + H2O2 [mitochondria] + NADH [mitochondria] + PPi [mitochondria] + propanoyl-CoA [mitochondria]
   Genes: ACOT2

296. (No8) (HMR_6432No8)
   4.9017e-08 prot_P30084 [extracellular] + pmet_HMR_6432 [mitochondria] => 11-carboxy-alpha-tocotrienol [mitochondria] + AMP [mitochondria] + H2O2 [mitochondria] + NADH [mitochondria] + PPi [mitochondria] + propanoyl-CoA [mitochondria]
   Genes: ECHS1

297. (No9) (HMR_6432No9)
   4.6296e-05 prot_Q6PCB7 [extracellular] + pmet_HMR_6432 [mitochondria] => 11-carboxy-alpha-tocotrienol [mitochondria] + AMP [mitochondria] + H2O2 [mitochondria] + NADH [mitochondria] + PPi [mitochondria] + propanoyl-CoA [mitochondria]
   Genes: SLC27A1

298. (No10) (HMR_6432No10)
   1.4172e-06 prot_P51659 [extracellular] + pmet_HMR_6432 [mitochondria] => 11-carboxy-alpha-tocotrienol [mitochondria] + AMP [mitochondria] + H2O2 [mitochondria] + NADH [mitochondria] + PPi [mitochondria] + propanoyl-CoA [mitochondria]
   Genes: HSD17B4

299. (No11) (HMR_6432No11)
   1.8769e-05 prot_P55084 [extracellular] + pmet_HMR_6432 [mitochondria] => 11-carboxy-alpha-tocotrienol [mitochondria] + AMP [mitochondria] + H2O2 [mitochondria] + NADH [mitochondria] + PPi [mitochondria] + propanoyl-CoA [mitochondria]
   Genes: HADHB

300. (No12) (HMR_6432No12)
   1.5288e-07 prot_Q16836 [extracellular] + pmet_HMR_6432 [mitochondria] => 11-carboxy-alpha-tocotrienol [mitochondria] + AMP [mitochondria] + H2O2 [mitochondria] + NADH [mitochondria] + PPi [mitochondria] + propanoyl-CoA [mitochondria]
   Genes: HADH

301. (No13) (HMR_6432No13)
   4.6296e-05 prot_Q5K4L6 [extracellular] + pmet_HMR_6432 [mitochondria] => 11-carboxy-alpha-tocotrienol [mitochondria] + AMP [mitochondria] + H2O2 [mitochondria] + NADH [mitochondria] + PPi [mitochondria] + propanoyl-CoA [mitochondria]
   Genes: SLC27A3

302. (No14) (HMR_6432No14)
   4.6296e-05 prot_Q4L235 [extracellular] + pmet_HMR_6432 [mitochondria] => 11-carboxy-alpha-tocotrienol [mitochondria] + AMP [mitochondria] + H2O2 [mitochondria] + NADH [mitochondria] + PPi [mitochondria] + propanoyl-CoA [mitochondria]
   Genes: AASDH

303. (No15) (HMR_6432No15)
   12.8601 prot_Q15067 [extracellular] + pmet_HMR_6432 [mitochondria] => 11-carboxy-alpha-tocotrienol [mitochondria] + AMP [mitochondria] + H2O2 [mitochondria] + NADH [mitochondria] + PPi [mitochondria] + propanoyl-CoA [mitochondria]
   Genes: ACOX1

304. (No16) (HMR_6432No16)
   4.6296e-05 prot_Q96CM8 [extracellular] + pmet_HMR_6432 [mitochondria] => 11-carboxy-alpha-tocotrienol [mitochondria] + AMP [mitochondria] + H2O2 [mitochondria] + NADH [mitochondria] + PPi [mitochondria] + propanoyl-CoA [mitochondria]
   Genes: ACSF2

305. (No17) (HMR_6432No17)
   4.6296e-05 prot_Q6P1M0 [extracellular] + pmet_HMR_6432 [mitochondria] => 11-carboxy-alpha-tocotrienol [mitochondria] + AMP [mitochondria] + H2O2 [mitochondria] + NADH [mitochondria] + PPi [mitochondria] + propanoyl-CoA [mitochondria]
   Genes: SLC27A4

306. (No18) (HMR_6432No18)
   1.8769e-05 prot_P42765 [extracellular] + pmet_HMR_6432 [mitochondria] => 11-carboxy-alpha-tocotrienol [mitochondria] + AMP [mitochondria] + H2O2 [mitochondria] + NADH [mitochondria] + PPi [mitochondria] + propanoyl-CoA [mitochondria]
   Genes: ACAA2

307. (No19) (HMR_6432No19)
   4.6296e-05 prot_Q4G176 [extracellular] + pmet_HMR_6432 [mitochondria] => 11-carboxy-alpha-tocotrienol [mitochondria] + AMP [mitochondria] + H2O2 [mitochondria] + NADH [mitochondria] + PPi [mitochondria] + propanoyl-CoA [mitochondria]
   Genes: ACSF3

308. (No20) (HMR_6432No20)
   8.4175e-07 prot_Q8N9L9 [extracellular] + pmet_HMR_6432 [mitochondria] => 11-carboxy-alpha-tocotrienol [mitochondria] + AMP [mitochondria] + H2O2 [mitochondria] + NADH [mitochondria] + PPi [mitochondria] + propanoyl-CoA [mitochondria]
   Genes: ACOT4

309. (No21) (HMR_6432No21)
   4.5612e-06 prot_Q9UHK6 [extracellular] + pmet_HMR_6432 [mitochondria] => 11-carboxy-alpha-tocotrienol [mitochondria] + AMP [mitochondria] + H2O2 [mitochondria] + NADH [mitochondria] + PPi [mitochondria] + propanoyl-CoA [mitochondria]
   Genes: AMACR

310. (No1) (HMR_6441No1)
   gamma-tocotrienol [cytosol] + H+ [cytosol] + NADPH [cytosol] + O2 [cytosol] + 0.0006065 prot_Q9HBI6 [extracellular] => 13-hydroxy-gamma-tocotrienol [cytosol] + H2O [cytosol] + NADP+ [cytosol]
   Genes: CYP4F11

311. (No1) (HMR_6443No1)
   13-hydroxy-gamma-tocotrienol [cytosol] + NADPH [cytosol] + O2 [cytosol] + 0.0006065 prot_Q9HBI6 [extracellular] => 13-carboxy-gamma-tocotrienol [cytosol] + H+ [cytosol] + H2O [cytosol] + NADP+ [cytosol]
   Genes: CYP4F11

312. (No1) (HMR_6464No1)
   gamma-tocopherol [cytosol] + H+ [cytosol] + NADPH [cytosol] + O2 [cytosol] + 0.0006065 prot_Q9HBI6 [extracellular] => 13-hydroxy-gamma-tocopherol [cytosol] + H2O [cytosol] + NADP+ [cytosol]
   Genes: CYP4F11

313. (No1) (HMR_6466No1)
   13-hydroxy-gamma-tocopherol [cytosol] + NADPH [cytosol] + O2 [cytosol] + 0.0006065 prot_Q9HBI6 [extracellular] => 13-carboxy-gamma-tocopherol [cytosol] + H+ [cytosol] + H2O [cytosol] + NADP+ [cytosol]
   Genes: CYP4F11

314. (No1) (HMR_6476No1)
   alpha-tocopherol [cytosol] + H+ [cytosol] + NADPH [cytosol] + O2 [cytosol] + 0.0006065 prot_Q9HBI6 [extracellular] => 13-hydroxy-alpha-tocopherol [cytosol] + H2O [cytosol] + NADP+ [cytosol]
   Genes: CYP4F11

315. (No1) (HMR_6478No1)
   13-hydroxy-alpha-tocopherol [cytosol] + NADPH [cytosol] + O2 [cytosol] + 0.0006065 prot_Q9HBI6 [extracellular] => 13-carboxy-alpha-tocopherol [cytosol] + H+ [cytosol] + H2O [cytosol] + NADP+ [cytosol]
   Genes: CYP4F11

316. (No1) (HMR_6492No1)
   gamma-CEHC-glucuronide [cytosol] + H2O [cytosol] + 1.0064e-06 prot_P08236 [extracellular] => gamma-carboxyethyl-hydroxychroman [cytosol] + glucuronate [cytosol] + H+ [cytosol]
   Genes: GUSB

317. (reversible) (No1) (HMR_6492_REVNo1)
   gamma-carboxyethyl-hydroxychroman [cytosol] + glucuronate [cytosol] + H+ [cytosol] + 1.0064e-06 prot_P08236 [extracellular] => gamma-CEHC-glucuronide [cytosol] + H2O [cytosol]
   Genes: GUSB

318. (No1) (HMR_6495No1)
   3-carboxy-alpha-chromanol [cytosol] + UDP-glucuronate [cytosol] + 1.9399e-07 prot_P19224 [extracellular] => alpha-CEHC-glucuronide [cytosol] + UDP [cytosol]
   Genes: UGT1A6

319. (No1) (HMR_6496No1)
   alpha-CEHC-glucuronide [cytosol] + H2O [cytosol] + 1.0064e-06 prot_P08236 [extracellular] => 3-carboxy-alpha-chromanol [cytosol] + glucuronate [cytosol] + H+ [cytosol]
   Genes: GUSB